Nucleotide interconversion in Enterococcus faecium E0269
Subsystem of AGORA2 Enterococcus faecium E0269, a genome-scale metabolic model of Enterococcus faecium E0269, version 2.01. It holds 57 reactions and 31 genes.

- AMP + ATP <-> 2 ADP in the cytosol. Adenylate Kinase (EC 2.7.4.3), encoded by 1138883.3.1273_17.peg.
- AMP + GTP <-> ADP + GDP in the cytosol. Adentylate Kinase (GTP) (EC 2.7.4.10, 2.7.4.4), encoded by 1138883.3.1273_17.peg.
- ATP -> 3,5-cyclic AMP(1-) + Diphosphate in the cytosol. Adenylate Cyclase (EC 4.6.1.1), encoded by OGE_RS13920 or OGE_RS13920.
- ADPribose + Water -> AMP + 2 proton + alpha-D-Ribose 5-phosphate in the cytosol. ADPribose Diphosphatase (EC 3.6.1.13), encoded by OGE_RS09075.
- Water + adenosine 3,5-bismonophosphate(4-) -> AMP + hydrogenphosphate in the cytosol. 3, 5-Bisphosphate Nucleotidase (EC 3.1.3.7, 3.1.3.97), no gene assigned.
- ATP + Cytidine -> ADP + CMP + proton in the cytosol. ATPcytidine 5-Phosphotransferase (EC 2.7.1.213, 2.7.1.48), encoded by OGE_RS12625.
- Cytidine + GTP -> CMP + GDP + proton in the cytosol. cytidine kinase (GTP) (EC 2.7.1.213, 2.7.1.48), encoded by OGE_RS12625.
- ATP + CMP <-> ADP + CDP in the cytosol. Cytidylate Kinase (CMP) (EC 2.7.4.14, 2.7.4.25), encoded by OGE_RS09910.
- AMP + CTP <-> ADP + CDP in the cytosol. adenylate kinase (CTP), encoded by 1138883.3.1273_17.peg.
- ATP + CDP <-> ADP + CTP in the cytosol. Nucleoside-Diphosphate Kinase (ATP:CDP) (EC 2.7.4.6), encoded by OGE_RS08670.
- CTP + Reduced thioredoxin -> dCTP + Water + Oxidized thioredoxin in the cytosol. ribonucleoside-triphosphate reductase (CTP) (EC 1.17.4.2), encoded by OGE_RS15820.
- AMP + dCTP <-> ADP + dCDP in the cytosol. adenylate kinase (dCTP), encoded by 1138883.3.1273_17.peg.
- ATP + dCMP <-> ADP + dCDP in the cytosol. Cytidylate Kinase (dCMP) (EC 2.7.4.13, 2.7.4.14, 2.7.4.25), encoded by OGE_RS09910.
- ATP + dCDP <-> ADP + dCTP in the cytosol. Nucleoside-Diphosphate Kinase (ATP:dCDP) (EC 2.7.4.6), encoded by OGE_RS08670.
- CDP + Reduced thioredoxin -> dCDP + Water + Oxidized thioredoxin in the cytosol. Ribonucleoside-Diphosphate Reductase (CDP) (EC 1.17.4.1), encoded by OGE_RS14100 and OGE_RS08580 and OGE_RS14105.
- ATP + 2-deoxyadenosine -> ADP + dAMP(2-) + proton in the cytosol. Deoxyadenosine Kinase (EC 2.7.1.145, 2.7.1.74, 2.7.1.76), encoded by (OGE_RS12805 or OGE_RS13635 or OGE_RS08710) and (OGE_RS12805 or OGE_RS08710 or OGE_RS13635).
- ATP + dAMP(2-) <-> ADP + dADP in the cytosol. ATP:AMP Phosphotransferase Ec:2.7.4.11, encoded by OGE_RS12170.
- AMP + dATP <-> ADP + dADP in the cytosol. adenylate kinase (dATP), encoded by 1138883.3.1273_17.peg.
- dATP + GMP <-> dADP + GDP in the cytosol. guanylate kinase (GMPdATP) (EC 2.7.4.8), encoded by OGE_RS17830 or OGE_RS11425.
- ATP + dADP <-> ADP + dATP in the cytosol. Nucleoside-Diphosphate Kinase (ATP:dADP) (EC 2.7.4.6), encoded by OGE_RS08670.
- ATP + Deoxyuridine -> ADP + dUMP + proton in the cytosol. Deoxyuridine Kinase (ATP:Deoxyuridine) (EC 2.7.1.145, 2.7.1.21), encoded by OGE_RS14495.
- dUMP + 5,10-Methylenetetrahydrofolate -> 7,8-Dihydrofolate + dTMP in the cytosol. Thymidylate Synthase (EC 2.1.1.45), encoded by 1138883.3.823_20.peg.
- ATP + dTMP -> ADP + dTDP in the cytosol. DTMP Kinase (EC 2.7.4.12, 2.7.4.13, 2.7.4.9), encoded by OGE_RS15860.
- AMP + dTTP <-> ADP + dTDP in the cytosol. adenylate kinase (dTTP), encoded by 1138883.3.1273_17.peg.
- ATP + dTDP <-> ADP + dTTP in the cytosol. Nucleoside-Diphosphate Kinase (ATP:dTDP) (EC 2.7.4.6), encoded by OGE_RS08670.
- Deoxyuridine + hydrogenphosphate <-> 2-Deoxy-D-ribose 1-phosphate + uracil in the cytosol. Deoxyuridine Phosphorylase (EC 2.4.2.1, 2.4.2.2, 2.4.2.3, 2.4.2.4), encoded by (OGE_RS12020 or OGE_RS12015) or OGE_RS11975.
- ATP + GDP <-> ADP + GTP in the cytosol. Nucleoside-Diphosphate Kinase (ATP:GDP) (EC 2.7.4.6), encoded by OGE_RS08670.
- ATP + UDP <-> ADP + UTP in the cytosol. Nucleoside-Diphosphate Kinase (ATP:UDP) (EC 2.7.4.6), encoded by 1138883.3.571_16.peg.
- ATP + Ammonium + UTP -> ADP + CTP + 2 proton + hydrogenphosphate in the cytosol. CTP Synthase (NH3) (EC 6.3.4.2), encoded by OGE_RS15980.
- Cytidine + UTP -> CMP + proton + UDP in the cytosol. UTPcytidine 5-phosphotransferase (EC 2.7.1.48), encoded by OGE_RS12625.
- Reduced thioredoxin + UTP -> dUTP + Water + Oxidized thioredoxin in the cytosol. ribonucleoside-triphosphate reductase (UTP) (EC 1.17.4.2), encoded by OGE_RS15820.
- AMP + dUTP <-> ADP + dUDP in the cytosol. adenylate kinase (dUTP), encoded by 1138883.3.1273_17.peg.
- ATP + dUDP <-> ADP + dUTP in the cytosol. Nucleoside-Diphosphate Kinase (ATP:dUDP) (EC 2.7.4.6), encoded by OGE_RS08670.
- AMP + UTP <-> ADP + UDP in the cytosol. Uridine triphosphate:AMP phosphotransferase (EC 2.7.4.10), encoded by 1138883.3.1273_17.peg.
- Adenosine + hydrogenphosphate <-> Adenine + alpha-D-Ribose 1-phosphate in the cytosol. Purine-Nucleoside Phosphorylase (Adenosine) (EC 2.4.2.1), encoded by OGE_RS12020 or OGE_RS12015.
- Adenine + Water + proton -> Hypoxanthine + Ammonium in the cytosol. adenine deaminase (EC 3.5.4.2), encoded by OGE_RS13725.
- hydrogenphosphate + xanthosine <-> alpha-D-Ribose 1-phosphate + Xanthine in the cytosol. Purine-Nucleoside Phosphorylase (Xanthosine) (EC 2.4.2.-, 2.4.2.1), encoded by OGE_RS12020 or OGE_RS12015.
- ADP + Reduced thioredoxin -> dADP + Water + Oxidized thioredoxin in the cytosol. Ribonucleoside-Diphosphate Reductase (ADP) (EC 1.17.4.1), encoded by OGE_RS08580 and OGE_RS14105 and OGE_RS14100.
- GDP + Reduced thioredoxin -> dGDP + Water + Oxidized thioredoxin in the cytosol. Ribonucleoside-Diphosphate Reductase (GDP) (EC 1.17.4.1), encoded by OGE_RS08580 and OGE_RS14105 and OGE_RS14100.
- AMP + dGTP <-> ADP + dGDP in the cytosol. adenylate kinase (dGTP), encoded by 1138883.3.1273_17.peg.
- ATP + dGMP <-> ADP + dGDP in the cytosol. Deoxyguanylate Kinase (dGMP:ATP) (EC 2.7.4.12, 2.7.4.13, 2.7.4.8), encoded by OGE_RS17830 or OGE_RS11425.
- ATP + dGDP <-> ADP + dGTP in the cytosol. Nucleoside-Diphosphate Kinase (ATP:dGDP) (EC 2.7.4.6), encoded by OGE_RS08670.
- dGTP + Water -> Deoxyguanosine + triphosphate(5-) in the cytosol. Nucleoside triphosphate tripolyhydrolase (EC 3.1.5.1), encoded by OGE_RS08065.
- ATP + Deoxyguanosine -> ADP + dGMP + proton in the cytosol. ATP:Deoxyguanosine 5-Phosphotransferase (EC 2.7.1.113), encoded by (OGE_RS13635 or OGE_RS08710 or OGE_RS12805) and (OGE_RS12805 or OGE_RS08710 or OGE_RS13635).
- AMP + triphosphate(5-) <-> ADP + Diphosphate in the cytosol. adenylate kinase (Inorganic triphosphate) (EC 2.7.4.3), encoded by OGE_RS12170.
- Reduced thioredoxin + UDP -> dUDP + Water + Oxidized thioredoxin in the cytosol. Ribonucleoside-Diphosphate Reductase (UDP) (EC 1.17.4.1), encoded by OGE_RS14105 and OGE_RS08580 and OGE_RS14100.
- ATP + Reduced thioredoxin -> dATP + Water + Oxidized thioredoxin in the cytosol. ribonucleoside-triphosphate reductase (ATP) (EC 1.17.4.2), encoded by OGE_RS15820.
- GTP + Reduced thioredoxin -> dGTP + Water + Oxidized thioredoxin in the cytosol. ribonucleoside-triphosphate reductase (GTP) (EC 1.17.4.2), encoded by OGE_RS15820.
- ATP + Thymidine -> ADP + dTMP + proton in the cytosol. Thymidine Kinase (ATP:Thymidine) (EC 2.7.1.145, 2.7.1.21), encoded by OGE_RS14495.
- ATP + UMP -> ADP + UDP in the cytosol. uridylate kinase (UMP) (EC 2.7.4.22), encoded by 1138883.3.197_15.peg.
- L-aspartate + GTP + IMP -> N6-(1,2-Dicarboxyethyl)-AMP + GDP + 2 proton + hydrogenphosphate in the cytosol. Adenylosuccinate Synthase (EC 6.3.4.4), encoded by 1138883.3.1206.peg.
- Cytidine + ITP(3-) -> CMP + proton + IDP(3-) in the cytosol. ITPcytidine 5-phosphotransferase (EC 2.7.4.14), encoded by OGE_RS09910.
- ATP + IDP(3-) <-> ADP + ITP(3-) in the cytosol. Nucleoside-Diphosphate Kinase (ATP:IDP) (EC 2.7.4.6), encoded by OGE_RS08670.
- ATP + GMP <-> ADP + GDP in the cytosol. Guanylate Kinase (GMP:ATP) (EC 2.7.4.8), encoded by OGE_RS11425 or OGE_RS17830.
- GMP + 2 proton + Nicotinamide adenine dinucleotide phosphate - reduced -> IMP + Nicotinamide adenine dinucleotide phosphate + Ammonium in the cytosol. GMP Reductase (EC 1.7.1.7), encoded by 1138883.3.925.peg.
- Water + IMP + Nicotinamide adenine dinucleotide -> proton + Nicotinamide adenine dinucleotide - reduced + Xanthosine 5-phosphate in the cytosol. IMP Dehydrogenase (EC 1.1.1.205), encoded by 1138883.3.1229_19.peg.
- ATP + L-glutamine + Water + Xanthosine 5-phosphate -> AMP + L-glutamate + GMP + 2 proton + Diphosphate in the cytosol. GMP Synthase (EC 6.3.5.2), encoded by 1138883.3.1180_17.peg.

Genes: OGE_RS13725, 1138883.3.1273_17.peg, OGE_RS12170, OGE_RS13920, OGE_RS09075, 1138883.3.1206.peg, OGE_RS15980, OGE_RS12625, OGE_RS09910, OGE_RS12805, OGE_RS13635, OGE_RS08710, OGE_RS17830, OGE_RS11425, OGE_RS15860, OGE_RS14495, OGE_RS12020, OGE_RS12015, OGE_RS11975, 1138883.3.925.peg, 1138883.3.1180_17.peg, 1138883.3.1229_19.peg, OGE_RS08670, 1138883.3.571_16.peg, OGE_RS08065, OGE_RS08580, OGE_RS14105, OGE_RS14100, OGE_RS15820, 1138883.3.823_20.peg, 1138883.3.197_15.peg